A KEGG organism pathway
Organism: Brucella sp. JSBI001 (Prokaryotes > Bacteria > Alphaproteobacteria > Brucella)
Projected from a reference pathway through KEGG orthologs, so not all of it need apply to this organism.
Only part of this genome's gene assignments is listed here.

Genes
  cysE (LJ361_16765): serine O-acetyltransferase [K00640; EC 2.3.1.30]

The pathway described above: Exopolysaccharide biosynthesis - Brucella sp. JSBI001
KEGG pathway bruc00543
Class: Metabolism > Glycan biosynthesis and metabolism

Extracellular polysaccharides or exopolysaccharides (EPS) are diverse macromolecules synthesized by microorganisms and secreted into the surrounding environment. Major parts of biofilms for bacterial communities are formed by exopolysaccharides, such as colonic acid, alginate, Psl polysaccharide, poly-N-acetyl-glucosamine and vibrio polysaccharide. Other examples of EPSs include amylovoran and stewartan in plant-pathogenic bacteria, as well as industrially used xanthan.
